AGORA2 Escherichia coli O111 H8 str CFSAN001632: Nucleotide interconversion
Organism: Escherichia coli O111 H8 str CFSAN001632
76 reactions and 45 genes.

- 2,3-cyclic UMP(1-) + H2O -> 3-UMP(2-) + H+ in the cytosol. 2,3-Cyclic UMP 3-nucleotidohydrolase (EC 3.1.4.16), encoded by CFSAN001632_RS20485. MetaNetX MNXR34.
- 2,3-Cyclic CMP + H2O -> 3-cmp + H+ in the cytosol. 2,3-Cyclic CMP 3-nucleotidohydrolase (EC 3.1.4.16), encoded by CFSAN001632_RS20485. MetaNetX MNXR35.
- 2,3-Cyclic AMP + H2O -> 3-AMP(2-) + H+ in the cytosol. 2,3-Cyclic AMP 3-nucleotidohydrolase (EC 3.1.4.16), encoded by CFSAN001632_RS20485. MetaNetX MNXR36.
- 2,3-Cyclic GMP + H2O -> 3-GMP + H+ in the cytosol. 2,3-Cyclic GMP 3-nucleotidohydrolase (EC 3.1.4.16), encoded by CFSAN001632_RS20485. MetaNetX MNXR37.
- AMP + ATP <-> 2 ADP in the cytosol. Adenylate Kinase (EC 2.7.4.3), encoded by 1232154.3.1816_17.peg. Rhea 12976; KEGG R00127; MetaNetX MNXR95450.
- AMP + triphosphate(5-) <-> ADP + Diphosphate in the cytosol. adenylate kinase (Inorganic triphosphate) (EC 2.7.4.3), encoded by CFSAN001632_RS17225. MetaNetX MNXR480.
- AMP + GTP <-> ADP + GDP in the cytosol. Adentylate Kinase (GTP) (EC 2.7.4.10, 2.7.4.4), encoded by 1232154.3.1816_17.peg. MetaNetX MNXR95452.
- ATP -> 3,5-cyclic AMP(1-) + Diphosphate in the cytosol. Adenylate Cyclase (EC 4.6.1.1), encoded by (CFSAN001632_RS18910 or CFSAN001632_RS22325) or (CFSAN001632_RS18910 or CFSAN001632_RS22325). Rhea 15392; KEGG R00089; MetaNetX MNXR95444.
- ADPribose + H2O -> AMP + 2 H+ + alpha-D-Ribose 5-phosphate in the cytosol. ADPribose Diphosphatase (EC 3.6.1.13), encoded by CFSAN001632_RS19000. MetaNetX MNXR95480.
- AMP + H2O -> Adenine + alpha-D-Ribose 5-phosphate in the cytosol. AMP nucleosidase (EC 3.2.2.4), encoded by CFSAN001632_RS10570. MetaNetX MNXR68363.
- Adenosine + phosphate <-> Adenine + alpha-D-Ribose 1-phosphate in the cytosol. Purine-Nucleoside Phosphorylase (Adenosine) (EC 2.4.2.1), encoded by CFSAN001632_RS01165 or CFSAN001632_RS10595. Rhea 27645; KEGG R01561; MetaNetX MNXR103343.
- phosphate + xanthosine <-> alpha-D-Ribose 1-phosphate + Xanthine in the cytosol. Purine-Nucleoside Phosphorylase (Xanthosine) (EC 2.4.2.-, 2.4.2.1), encoded by CFSAN001632_RS01165 or CFSAN001632_RS10595. Rhea 27641; KEGG R02297; MetaNetX MNXR103349.
- P(1),P(4)-bis(5-adenosyl) tetraphosphate(4-) + H2O -> 2 ADP + 2 H+ in the cytosol. Ap4A hydrolase (EC 3.6.1.41), encoded by CFSAN001632_RS00845. MetaNetX MNXR734.
- H2O + adenosine 3,5-bismonophosphate(4-) -> AMP + phosphate in the cytosol. 3, 5-Bisphosphate Nucleotidase (EC 3.1.3.7, 3.1.3.97), encoded by CFSAN001632_RS20490. Rhea 10043; KEGG R00188; MetaNetX MNXR96321.
- ATP + Cytidine -> ADP + CMP + H+ in the cytosol. ATPcytidine 5-Phosphotransferase (EC 2.7.1.213, 2.7.1.48), encoded by CFSAN001632_RS09130. Rhea 24677; KEGG R00513; MetaNetX MNXR97041.
- Cytidine + GTP -> CMP + GDP + H+ in the cytosol. cytidine kinase (GTP) (EC 2.7.1.213, 2.7.1.48), encoded by CFSAN001632_RS09130. Rhea 28165; KEGG R00517; MetaNetX MNXR97042.
- ATP + CMP <-> ADP + CDP in the cytosol. Cytidylate Kinase (CMP) (EC 2.7.4.14, 2.7.4.25), encoded by CFSAN001632_RS20080. Rhea 11603; KEGG R00512; MetaNetX MNXR97047.
- AMP + CTP <-> ADP + CDP in the cytosol. adenylate kinase (CTP), encoded by 1232154.3.1816_17.peg.
- ATP + CDP <-> ADP + CTP in the cytosol. Nucleoside-Diphosphate Kinase (ATP:CDP) (EC 2.7.4.6), encoded by CFSAN001632_RS11115. Rhea 25240; KEGG R00570; MetaNetX MNXR101936.
- CTP + H2O + H+ -> Ammonium + UTP in the cytosol. dCTP deaminase (EC 3.5.4.13), encoded by CFSAN001632_RS09135. MetaNetX MNXR82167.
- ATP + Ammonium + UTP -> ADP + CTP + 2 H+ + phosphate in the cytosol. CTP Synthase (NH3) (EC 6.3.4.2), encoded by CFSAN001632_RS07245. Rhea 16600; KEGG R00571; MetaNetX MNXR96944.
- CTP + Reduced thioredoxin -> dCTP + H2O + Oxidized thioredoxin in the cytosol. ribonucleoside-triphosphate reductase (CTP) (EC 1.17.4.2), encoded by CFSAN001632_RS20600. KEGG R02022; MetaNetX MNXR104076.
- AMP + dCTP <-> ADP + dCDP in the cytosol. adenylate kinase (dCTP), encoded by 1232154.3.1816_17.peg.
- ATP + dCMP <-> ADP + dCDP in the cytosol. Cytidylate Kinase (dCMP) (EC 2.7.4.13, 2.7.4.14, 2.7.4.25), encoded by CFSAN001632_RS20080. Rhea 25097; KEGG R01665; MetaNetX MNXR97053.
- ATP + dCDP <-> ADP + dCTP in the cytosol. Nucleoside-Diphosphate Kinase (ATP:dCDP) (EC 2.7.4.6), encoded by CFSAN001632_RS11115. Rhea 27681; KEGG R02326; MetaNetX MNXR101939.
- dCTP + H2O + H+ -> dUTP + Ammonium in the cytosol. dCTP deaminase (EC 3.5.4.13), encoded by CFSAN001632_RS09135. Rhea 22683; KEGG R02325; MetaNetX MNXR97201.
- AMP + dUTP <-> ADP + dUDP in the cytosol. adenylate kinase (dUTP), encoded by 1232154.3.1816_17.peg.
- ATP + dUDP <-> ADP + dUTP in the cytosol. Nucleoside-Diphosphate Kinase (ATP:dUDP) (EC 2.7.4.6), encoded by CFSAN001632_RS11115. Rhea 28585; KEGG R02331; MetaNetX MNXR101938.
- Cytidine + UTP -> CMP + H+ + UDP in the cytosol. UTPcytidine 5-phosphotransferase (EC 2.7.1.48), encoded by CFSAN001632_RS09130. MetaNetX MNXR73672.
- ATP + UDP <-> ADP + UTP in the cytosol. Nucleoside-Diphosphate Kinase (ATP:UDP) (EC 2.7.4.6), encoded by 1232154.3.3077_16.peg. Rhea 25101; KEGG R00156; MetaNetX MNXR101935.
- Reduced thioredoxin + UTP -> dUTP + H2O + Oxidized thioredoxin in the cytosol. ribonucleoside-triphosphate reductase (UTP) (EC 1.17.4.2), encoded by CFSAN001632_RS20600. KEGG R02023; MetaNetX MNXR104079.
- AMP + UTP <-> ADP + UDP in the cytosol. Uridine triphosphate:AMP phosphotransferase (EC 2.7.4.10), encoded by 1232154.3.1816_17.peg. MetaNetX MNXR73615.
- CDP + Reduced thioredoxin -> dCDP + H2O + Oxidized thioredoxin in the cytosol. Ribonucleoside-Diphosphate Reductase (CDP) (EC 1.17.4.1), encoded by CFSAN001632_RS01920 or (unknown gene and CFSAN001632_RS09810 and CFSAN001632_RS09805) or CFSAN001632_RS01915. KEGG R02024; MetaNetX MNXR104064.
- ATP + dGMP <-> ADP + dGDP in the cytosol. Deoxyguanylate Kinase (dGMP:ATP) (EC 2.7.4.12, 2.7.4.13, 2.7.4.8), encoded by CFSAN001632_RS05655 or CFSAN001632_RS06420. Rhea 12700; KEGG R02090; MetaNetX MNXR97320.
- AMP + dGTP <-> ADP + dGDP in the cytosol. adenylate kinase (dGTP), encoded by 1232154.3.1816_17.peg.
- ATP + dGDP <-> ADP + dGTP in the cytosol. Nucleoside-Diphosphate Kinase (ATP:dGDP) (EC 2.7.4.6), encoded by CFSAN001632_RS11115. Rhea 27693; KEGG R01857; MetaNetX MNXR96118.
- ATP + Deoxyuridine -> ADP + dUMP + H+ in the cytosol. Deoxyuridine Kinase (ATP:Deoxyuridine) (EC 2.7.1.145, 2.7.1.21), encoded by CFSAN001632_RS21415. Rhea 28209; KEGG R02099; MetaNetX MNXR97817.
- dUMP + 5,10-Methylenetetrahydrofolate -> 7,8-Dihydrofolate + dTMP in the cytosol. Thymidylate Synthase (EC 2.1.1.45), encoded by 1232154.3.3963_20.peg. KEGG R02101; MetaNetX MNXR104889.
- ATP + dTMP -> ADP + dTDP in the cytosol. DTMP Kinase (EC 2.7.4.12, 2.7.4.13, 2.7.4.9), encoded by CFSAN001632_RS24975. Rhea 13520; KEGG R02094; MetaNetX MNXR97804.
- AMP + dTTP <-> ADP + dTDP in the cytosol. adenylate kinase (dTTP), encoded by 1232154.3.1816_17.peg.
- ATP + dTDP <-> ADP + dTTP in the cytosol. Nucleoside-Diphosphate Kinase (ATP:dTDP) (EC 2.7.4.6), encoded by CFSAN001632_RS11115. Rhea 27685; KEGG R02093; MetaNetX MNXR101937.
- Deoxyuridine + phosphate <-> 2-Deoxy-D-ribose 1-phosphate + uracil in the cytosol. Deoxyuridine Phosphorylase (EC 2.4.2.1, 2.4.2.2, 2.4.2.3, 2.4.2.4), encoded by CFSAN001632_RS01165. Rhea 22827; KEGG R02484; MetaNetX MNXR97818.
- Guanosine 3-diphosphate 5-triphosphate + H2O -> H+ + phosphate + Guanosine 3,5-bis(diphosphate) in the cytosol. guanosine-5-triphosphate,3-diphosphate diphosphatase (EC 3.6.1.40), encoded by CFSAN001632_RS22470. MetaNetX MNXR69191.
- H2O + Guanosine 3,5-bis(diphosphate) -> GDP + Diphosphate in the cytosol. guanosine-3,5-bis(diphosphate) 3-diphosphatase (EC 3.1.7.2), encoded by CFSAN001632_RS07225 or CFSAN001632_RS05665. MetaNetX MNXR69771.
- H2O + Inosine -> Hypoxanthine + D-ribose in the cytosol. Inosine hydrolase (EC 3.2.2.8), encoded by CFSAN001632_RS08680 or CFSAN001632_RS00950. MetaNetX MNXR69281.
- H2O + Hypoxanthine + NAD+ -> H+ + NADH + Xanthine in the cytosol. hypoxanthine dehydrogenase (EC 1.17.1.4), encoded by CFSAN001632_RS04405 or CFSAN001632_RS04400 or CFSAN001632_RS04395. Rhea 24673; KEGG R01768; MetaNetX MNXR100747.
- ATP + GDP <-> ADP + GTP in the cytosol. Nucleoside-Diphosphate Kinase (ATP:GDP) (EC 2.7.4.6), encoded by CFSAN001632_RS11115. Rhea 27689; KEGG R00330; MetaNetX MNXR96119.
- dAMP(2-) + H2O -> 2-deoxyadenosine + phosphate in the cytosol. 5-Nucleotidase (dAMP) (EC 3.1.3.5, 3.1.3.89), encoded by CFSAN001632_RS17195. Rhea 29374; KEGG R02088; MetaNetX MNXR102036.
- 2-deoxyadenosine + H2O + H+ -> Deoxyinosine + Ammonium in the cytosol. Deoxyadenosine Deaminase (EC 3.5.4.4), encoded by CFSAN001632_RS13120. Rhea 28193; KEGG R02556; MetaNetX MNXR97076.
- AMP + H2O -> Adenosine + phosphate in the cytosol. 5-Nucleotidase (AMP) (EC 3.1.3.5), encoded by CFSAN001632_RS17195. Rhea 29378; KEGG R00183; MetaNetX MNXR102037.
- dGMP + H2O -> Deoxyguanosine + phosphate in the cytosol. 5-Nucleotidase (dGMP) (EC 3.1.3.5, 3.1.3.89), encoded by CFSAN001632_RS17195. Rhea 29382; KEGG R01968; MetaNetX MNXR102038.
- ADP + Reduced thioredoxin -> dADP + H2O + Oxidized thioredoxin in the cytosol. Ribonucleoside-Diphosphate Reductase (ADP) (EC 1.17.4.1), encoded by CFSAN001632_RS01920 or (unknown gene and CFSAN001632_RS09810 and CFSAN001632_RS09805) or CFSAN001632_RS01915. KEGG R02017; MetaNetX MNXR104060.
- AMP + dATP <-> ADP + dADP in the cytosol. adenylate kinase (dATP), encoded by 1232154.3.1816_17.peg.
- dATP + GMP <-> dADP + GDP in the cytosol. guanylate kinase (GMPdATP) (EC 2.7.4.8), encoded by CFSAN001632_RS05655 or CFSAN001632_RS06420. MetaNetX MNXR69139.
- ATP + dADP <-> ADP + dATP in the cytosol. Nucleoside-Diphosphate Kinase (ATP:dADP) (EC 2.7.4.6), encoded by CFSAN001632_RS11115. Rhea 27677; KEGG R01137; MetaNetX MNXR101940.
- ATP + dAMP(2-) <-> ADP + dADP in the cytosol. ATP:AMP Phosphotransferase Ec:2.7.4.11, encoded by CFSAN001632_RS17225. MetaNetX MNXR68634.
- GDP + Reduced thioredoxin -> dGDP + H2O + Oxidized thioredoxin in the cytosol. Ribonucleoside-Diphosphate Reductase (GDP) (EC 1.17.4.1), encoded by CFSAN001632_RS01920 or (unknown gene and CFSAN001632_RS09810 and CFSAN001632_RS09805) or CFSAN001632_RS01915. KEGG R02019; MetaNetX MNXR104062.
- Reduced thioredoxin + UDP -> dUDP + H2O + Oxidized thioredoxin in the cytosol. Ribonucleoside-Diphosphate Reductase (UDP) (EC 1.17.4.1), encoded by CFSAN001632_RS01920 or (CFSAN001632_RS09805 and CFSAN001632_RS09810 and unknown gene) or CFSAN001632_RS01915. KEGG R02018; MetaNetX MNXR104066.
- ATP + Reduced thioredoxin -> dATP + H2O + Oxidized thioredoxin in the cytosol. ribonucleoside-triphosphate reductase (ATP) (EC 1.17.4.2), encoded by CFSAN001632_RS20600. KEGG R02014; MetaNetX MNXR104070.
- GTP + Reduced thioredoxin -> dGTP + H2O + Oxidized thioredoxin in the cytosol. ribonucleoside-triphosphate reductase (GTP) (EC 1.17.4.2), encoded by CFSAN001632_RS20600. KEGG R02020; MetaNetX MNXR104073.
- ATP + H+ + sulfate -> 5-adenylyl sulfate(2-) + Diphosphate in the cytosol. Sulfate Adenylyltransferase (EC 2.7.7.4), encoded by 1232154.3.3875_9.peg or 1232154.3.3876_10.peg. KEGG R00529; MetaNetX MNXR104240.
- 5-adenylyl sulfate(2-) + ATP -> ADP + H+ + Phosphoadenosine phosphosulfate in the cytosol. Adenylyl-Sulfate Kinase (EC 2.7.1.25), encoded by 1232154.3.3874.peg. Rhea 24155; KEGG R00509; MetaNetX MNXR95159.
- ATP + Thymidine -> ADP + dTMP + H+ in the cytosol. Thymidine Kinase (ATP:Thymidine) (EC 2.7.1.145, 2.7.1.21), encoded by CFSAN001632_RS21415. KEGG R01567; MetaNetX MNXR104885.
- ATP + UMP <-> ADP + UDP in the cytosol. UMP Kinase (EC 2.7.4.14, 2.7.4.22, 2.7.4.4), no gene assigned. KEGG R00158; MetaNetX MNXR105118.
- L-aspartate + GTP + IMP -> N6-(1,2-Dicarboxyethyl)-AMP + GDP + 2 H+ + phosphate in the cytosol. Adenylosuccinate Synthase (EC 6.3.4.4), encoded by 1232154.3.2543.peg. Rhea 15756; KEGG R01135; MetaNetX MNXR95495.
- Cytidine + ITP(3-) -> CMP + H+ + IDP(3-) in the cytosol. ITPcytidine 5-phosphotransferase (EC 2.7.4.14), encoded by CFSAN001632_RS20080. MetaNetX MNXR73711.
- ATP + IDP(3-) <-> ADP + ITP(3-) in the cytosol. Nucleoside-Diphosphate Kinase (ATP:IDP) (EC 2.7.4.6), encoded by CFSAN001632_RS11115. Rhea 30350; KEGG R00722; MetaNetX MNXR101941.
- ATP + GMP <-> ADP + GDP in the cytosol. Guanylate Kinase (GMP:ATP) (EC 2.7.4.8), encoded by CFSAN001632_RS05655 or CFSAN001632_RS06420. Rhea 20783; KEGG R00332; MetaNetX MNXR100144.
- GMP + 2 H+ + NADPH -> IMP + NADP+ + Ammonium in the cytosol. GMP Reductase (EC 1.7.1.7), encoded by 1232154.3.5345.peg. Rhea 17188; KEGG R01134; MetaNetX MNXR100382.
- H2O + IMP + NAD+ -> H+ + NADH + Xanthosine 5-phosphate in the cytosol. IMP Dehydrogenase (EC 1.1.1.205), encoded by 1232154.3.3087_19.peg. Rhea 11711; KEGG R01130; MetaNetX MNXR100830.
- ATP + L-glutamine + H2O + Xanthosine 5-phosphate -> AMP + L-glutamate + GMP + 2 H+ + Diphosphate in the cytosol. GMP Synthase (EC 6.3.5.2), encoded by 1232154.3.3086_17.peg. Rhea 11683; KEGG R01231; MetaNetX MNXR100384.
- GMP + H2O -> Guanosine + phosphate in the cytosol. 5-Nucleotidase (GMP) (EC 3.1.3.5), encoded by CFSAN001632_RS17195. Rhea 27717; KEGG R01227; MetaNetX MNXR100381.
- Guanosine + H2O -> Guanine + D-ribose in the cytosol. Guanosine ribohydrolase (EC 3.2.2.1), encoded by CFSAN001632_RS00950 or CFSAN001632_RS08680. MetaNetX MNXR69180.
- ATP + Guanosine -> ADP + GMP + H+ in the cytosol. guanosine kinase (EC 2.7.1.73), encoded by CFSAN001632_RS17210. MetaNetX MNXR2817.
- H2O + Xanthosine 5-phosphate -> phosphate + xanthosine in the cytosol. 5-Nucleotidase (XMP) (EC 3.1.3.5), encoded by CFSAN001632_RS17195. Rhea 28533; KEGG R02719; MetaNetX MNXR102029.
- H2O + xanthosine -> D-ribose + Xanthine in the cytosol. Xanthosine hydrolase (EC 3.2.2.8), encoded by CFSAN001632_RS08680 or CFSAN001632_RS00950. MetaNetX MNXR70077.

Genes: CFSAN001632_RS20485, 1232154.3.1816_17.peg, CFSAN001632_RS17225, CFSAN001632_RS18910, CFSAN001632_RS22325, CFSAN001632_RS19000, 1232154.3.3874.peg, 1232154.3.2543.peg, CFSAN001632_RS10570, CFSAN001632_RS00845, CFSAN001632_RS20490, CFSAN001632_RS07245, CFSAN001632_RS09130, CFSAN001632_RS20080, CFSAN001632_RS13120, CFSAN001632_RS09135, CFSAN001632_RS05655, CFSAN001632_RS06420, CFSAN001632_RS24975, CFSAN001632_RS21415, CFSAN001632_RS01165, 1232154.3.5345.peg, 1232154.3.3086_17.peg, CFSAN001632_RS00950, CFSAN001632_RS08680, CFSAN001632_RS17210, CFSAN001632_RS22470, CFSAN001632_RS04405, CFSAN001632_RS04400, CFSAN001632_RS04395, 1232154.3.3087_19.peg, CFSAN001632_RS11115, 1232154.3.3077_16.peg, CFSAN001632_RS17195, CFSAN001632_RS07225, CFSAN001632_RS05665, CFSAN001632_RS10595, CFSAN001632_RS01920, CFSAN001632_RS09810, CFSAN001632_RS09805, CFSAN001632_RS01915, CFSAN001632_RS20600, 1232154.3.3875_9.peg, 1232154.3.3876_10.peg, 1232154.3.3963_20.peg